TBepi149_SEED_model (celawson87/reverseEcology): Cysteine and methionine metabolism
Organism: an organism or community that the file does not name
7 reactions and 6 genes.
The model file names no subsystems; reactions are grouped by the subsystem or pathway that their identifiers have in BiGG, VMH, KEGG or MetaCyc, so a group may be only a fragment of its pathway.

reaction | equation | compartment | EC | gene rule | PMID
rxn00952_c0: O-Acetyl-L-homoserine acetate-lyase (adding methanethiol) | O-Acetyl-L-homoserine + H2S → H+ + Homocysteine + Acetate | cytosol_0 | 4.2.99.10 | TBepi149_CDS_1364 | -
rxn00693_c0: 5-Methyltetrahydrofolate:L-homocysteine S-methyltransferase | 5-Methyltetrahydrofolate + Homocysteine ⇌ L-Methionine + Tetrahydrofolate | cytosol_0 | 2.1.1.14 | TBepi149_CDS_971 | -
rxn00126_c0: ATP:L-methione S-adenosyltransferase | L-Methionine + ATP + H2O → Phosphate + S-Adenosyl-L-methionine + PPi | cytosol_0 | 2.5.1.6 | TBepi149_CDS_1345 | -
rxn06077_c0: L-methionine:oxidized-thioredoxin S-oxidoreductase | trdox + L-Methionine + H2O ⇌ L-Methionine S-oxide + trdrd | cytosol_0 | 1.8.4.13 | TBepi149_CDS_1454 | -
rxn06078_c0: O-Acetyl-L-homoserine acetate-lyase (adding methanethiol) | O-Acetyl-L-homoserine + H2S2O3 + trdrd → trdox + Homocysteine + Sulfite + Acetate | cytosol_0 | 2.5.1.49 | TBepi149_CDS_1364 | -
rxn00141_c0: S-Adenosyl-L-homocysteine hydrolase | H2O + S-Adenosyl-homocysteine ⇌ Adenosine + Homocysteine | cytosol_0 | 3.3.1.1 | TBepi149_CDS_1133 | -
rxn00649_c0: O3-Acetyl-L-serine acetate-lyase (adding hydrogen sulfide) | H2S + O-Acetyl-L-serine → H+ + L-Cysteine + Acetate | cytosol_0 | 2.5.1.47 | TBepi149_CDS_1244 | -

Genes: TBepi149_CDS_1364, TBepi149_CDS_1244, TBepi149_CDS_971, TBepi149_CDS_1345, TBepi149_CDS_1133, TBepi149_CDS_1454